One subsystem of Naive_SpecificModel_matlab (HelikarLab/COMO), a genome-scale metabolic model of Homo sapiens: 25 reactions and 3 genes.

1. HMR 0979, EC 1.14.14.1
   2 5-Oxo-(6E,8Z,11Z,14Z)-Eicosatetraenoic Acid + Oxygen ⇌ 2 5-Oxo-6-Trans-Leukotriene B4  (cytoplasm)

2. Arachidonate:Oxygen 12-Oxidoreductase, EC 1.13.11.31
   Arachidonate + Oxygen → 12-Hydroperoxyeicosa-5,8,10,14-tetraenoate  (extracellular)
   Genes: ALOX12

3. Arachidonate:Oxygen 12-Oxidoreductase, EC 1.13.11.31
   Arachidonate + Oxygen → 12-Hydroperoxyeicosa-5,8,10,14-tetraenoate  (endoplasmic_reticulum)
   Genes: ALOX12

4. Arachidonate 12-Lipoxygenase, EC 1.13.11.31
   12-Hydroperoxyeicosa-5,8,10,14-tetraenoate + 2 Reduced Glutathione → 12-Hydroxyeicosatetraenoate + Glutathione Disulfide (Oxidized Glutathione) + H2O  (endoplasmic_reticulum)
   Genes: ALOX12

5. Arachidonate 5-Lipoxygenase, EC 1.13.11.34
   12-Hydroxyeicosatetraenoate + 2 H+ + Oxygen → H2O + Leukotriene B4  (endoplasmic_reticulum)
   Genes: ALOX5

6. Arachidonate 5-Lipoxygenase, EC 1.13.11.34
   2 12-Hydroxyeicosatetraenoate + Oxygen → 2 Leukotriene B4  (endoplasmic_reticulum)

7. Arachidonate 12-Lipoxygenase, EC 1.13.11.31
   12-Hydroperoxyeicosa-5,8,10,14-tetraenoate + 2 Reduced Glutathione → 12-Hydroxyeicosatetraenoate + Glutathione Disulfide (Oxidized Glutathione) + H2O  (cytoplasm)
   Genes: ALOX12

8. Arachidonate 5-Lipoxygenase, EC 1.13.11.34
   2 12-Hydroxyeicosatetraenoate + Oxygen → 2 Leukotriene B4  (cytoplasm)

9. RE2563
   2-Arachidonoylglycerol + H2O ⇌ Arachidonate + Glycerol + H+  (cytoplasm)

10. Unspecific Monooxygenase, EC 1.14.14.1
   Arachidonate + FADH2 + Oxygen → 5,6-Epoxy-8,11,14-eicosatrienoic Acid + FAD + H2O  (cytoplasm)

11. Unspecific Monooxygenase, EC 1.14.14.1
   Arachidonate + FADH2 + Oxygen → 11,12-Epoxyeicosatrienoic Acid + FAD + H2O  (cytoplasm)

12. Unspecific Monooxygenase, EC 1.14.14.1
   Arachidonate + FADH2 + Oxygen → 8,9-Epoxyeicosatrienoic Acid + FAD + H2O  (cytoplasm)

13. Unspecific Monooxygenase, EC 1.14.14.1
   Arachidonate + FADH2 + Oxygen → 14,15-Epoxy-5,8,11-Eicosatrienoic Acid + FAD + H2O  (cytoplasm)

14. Arachidonate 5-Lipoxygenase, EC 1.13.11.34
   15S-Hydroperoxyeicosatetraenoate + Oxygen → 5(S),6(S)-Epoxy-15(S)-Hydroxy-7E,9E,11Z,13E-Eicosatetraenoic Acid Anion + Hydrogen Peroxide  (cytoplasm)

15. Microsomal Epoxide Hydrolase, EC 3.3.2.9
   5(S),6(S)-Epoxy-15(S)-Hydroxy-7E,9E,11Z,13E-Eicosatetraenoic Acid Anion + H2O ⇌ Lipoxin B4  (cytoplasm)
   Genes: EPHX2

16. Microsomal Epoxide Hydrolase, EC 3.3.2.9
   5(S),6(S)-Epoxy-15(S)-Hydroxy-7E,9E,11Z,13E-Eicosatetraenoic Acid Anion + H2O ⇌ Lipoxin A4  (cytoplasm)
   Genes: EPHX2

17. Arachidonate 12-Lipoxygenase, EC 1.13.11.31
   15S-Hydroperoxyeicosatetraenoate ⇌ 14,15-Dihete  (cytoplasm)
   Genes: ALOX12

18. Arachidonate 5-Lipoxygenase, EC 1.13.11.34
   2 14,15-Dihete + Oxygen → 2 Lipoxin B4  (cytoplasm)

19. Arachidonate 5-Lipoxygenase, EC 1.13.11.34
   H+ + Leukotriene A4 + NADPH + Oxygen → 5(S),6(S)-Epoxy-15(S)-Hydroxy-7E,9E,11Z,13E-Eicosatetraenoic Acid Anion + H2O + NADP+  (cytoplasm)
   Genes: ALOX12

20. Arachidonate 5-Lipoxygenase, EC 1.13.11.34
   2 5-Hydroxyeicosatetraenoate + Oxygen → 2 5,15-Dihydroxyeicosatetraenoic Acid  (cytoplasm)

21. Arachidonate 12-Lipoxygenase, EC 1.13.11.31
   2 5-Hydroxyeicosatetraenoate + Oxygen → 2 Leukotriene B4  (cytoplasm)
   Genes: ALOX12

22. Arachidonate 12-Lipoxygenase, EC 1.13.11.31
   2 5-Hydroxyeicosatetraenoate + Oxygen → 2 Leukotriene B4  (mitochondrion)

23. Arachidonate 12-Lipoxygenase, EC 1.13.11.31
   2 5-Hydroxyeicosatetraenoate + Oxygen → 2 Leukotriene B4  (endoplasmic_reticulum)

24. Arachidonate 12-Lipoxygenase, EC 1.13.11.31
   2 5-Oxo-(6E,8Z,11Z,14Z)-Eicosatetraenoic Acid + Oxygen → 2 5-Oxo-12(S)-Hydroxy-Eicosa-6E,8Z,10E,14Z-Tetraenoate  (cytoplasm)
   Genes: ALOX12

25. Arachidonate 12-Lipoxygenase, EC 1.13.11.31
   2 5-Oxo-(6E,8Z,11Z,14Z)-Eicosatetraenoic Acid + Oxygen → 2 5-Oxo-12(S)-Hydroxy-Eicosa-6E,8Z,10E,14Z-Tetraenoate  (mitochondrion)

Genes: ALOX12, ALOX5, EPHX2

Subsystem: Arachidonic acid metabolism